# Cardiolipin Biosynthesis CL(22:6(4Z,7Z,10Z,13Z,16Z,19Z)/22:6(4Z,7Z,10Z,13Z,16Z,19Z)/22:6(4Z,7Z,10Z,13Z,16Z,19Z)/22:6(4Z,7Z,10Z,13Z,16Z,19Z)) (SMP0095702, PW096723)

Organism: Rattus norvegicus
Category: Metabolic

## Summary
Cardiolipin (CL) is an important component of the inner mitochondrial membrane where it constitutes about 20% of the total lipid composition. It is essential for the optimal function of numerous enzymes that are involved in mitochondrial energy metabolism (Wikipedia). Cardiolipin biosynthesis occurs mainly in the mitochondria, but there also exists an alternative synthesis route for CDP-diacylglycerol that takes place in the endoplasmic reticulum. This second route may supplement this pathway. All membrane-localized enzymes are coloured dark green in the image. First, dihydroxyacetone phosphate (or glycerone phosphate) from glycolysis is used by the cytosolic enzyme glycerol-3-phosphate dehydrogenase [NAD(+)] to synthesize sn-glycerol 3-phosphate. Second, the mitochondrial outer membrane enzyme glycerol-3-phosphate acyltransferase esterifies an acyl-group to the sn-1 position of sn-glycerol 3-phosphate to form 1-acyl-sn-glycerol 3-phosphate (lysophosphatidic acid or LPA). Third, the enzyme 1-acyl-sn-glycerol-3-phosphate acyltransferase converts LPA into phosphatidic acid (PA or 1,2-diacyl-sn-glycerol 3-phosphate) by esterifying an acyl-group to the sn-2 position of the glycerol backbone. PA is then transferred to the inner mitochondrial membrane to continue cardiolipin synthesis. Fourth, magnesium-dependent phosphatidate cytidylyltransferase catalyzes the conversion of PA into CDP-diacylglycerol. Fifth, CDP-diacylglycerol--glycerol-3-phosphate 3-phosphatidyltransferase synthesizes phosphatidylglycerophosphate (PGP). Sixth, phosphatidylglycerophosphatase and protein-tyrosine phosphatase dephosphorylates PGP to form phosphatidylglycerol (PG). Last, cardiolipin synthase catalyzes the synthesis of cardiolipin by transferring a phosphatidyl group from a second CDP-diacylglycerol to PG. It requires a divalent metal cation cofactor.

## Proteins
Phosphatidate cytidylyltransferase (Cds2, G3V8W2); Phosphatidylglycerophosphatase and protein-tyrosine phosphatase 1 (Ptpmt1, G3V7B6); CDP-diacylglycerol--glycerol-3-phosphate 3-phosphatidyltransferase (Pgs1, D4A5W8); Cardiolipin synthase (CMP-forming) (Crls1, Q5U2V5); Glycerol-3-phosphate dehydrogenase [NAD(+)] (Gpd1l, D3ZAP9); Glycerol-3-phosphate acyltransferase 2, mitochondrial (Gpat2, D3ZI76); 1-acylglycerol-3-phosphate O-acyltransferase 1

## Metabolites
CDP-DG(22:6(4Z,7Z,10Z,13Z,16Z,19Z)/22:6(4Z,7Z,10Z,13Z,16Z,19Z)); CL(22:6(4Z,7Z,10Z,13Z,16Z,19Z)/22:6(4Z,7Z,10Z,13Z,16Z,19Z)/22:6(4Z,7Z,10Z,13Z,16Z,19Z)/22:6(4Z,7Z,10Z,13Z,16Z,19Z)); Coenzyme A; Cytidine monophosphate; Cytidine triphosphate; Dihydroxyacetone phosphate; Docosahexaenoyl-CoA; Glycerol 3-phosphate; Hydrogen Ion; LPA(22:6(4Z,7Z,10Z,13Z,16Z,19Z)/0:0); NAD; NADH; PA(22:6(4Z,7Z,10Z,13Z,16Z,19Z)/22:6(4Z,7Z,10Z,13Z,16Z,19Z)); PG(22:6(4Z,7Z,10Z,13Z,16Z,19Z)/22:6(4Z,7Z,10Z,13Z,16Z,19Z)); PGP(22:6(4Z,7Z,10Z,13Z,16Z,19Z)/22:6(4Z,7Z,10Z,13Z,16Z,19Z)); Phosphate; Pyrophosphate; Water

## Reactions
1. NADH + Dihydroxyacetone phosphate + Hydrogen Ion => NAD + Glycerol 3-phosphate; catalyst: Glycerol-3-phosphate dehydrogenase [NAD(+)], cytoplasmic (Gpd1l)
2. Docosahexaenoyl-CoA + Glycerol 3-phosphate => Coenzyme A + LPA(22:6(4Z,7Z,10Z,13Z,16Z,19Z)/0:0); catalyst: Glycerol-3-phosphate acyltransferase 2, mitochondrial (Gpat2)
3. Docosahexaenoyl-CoA + LPA(22:6(4Z,7Z,10Z,13Z,16Z,19Z)/0:0) => Coenzyme A + PA(22:6(4Z,7Z,10Z,13Z,16Z,19Z)/22:6(4Z,7Z,10Z,13Z,16Z,19Z)); catalyst: 1-acylglycerol-3-phosphate O-acyltransferase 1
4. Transport: PA(22:6(4Z,7Z,10Z,13Z,16Z,19Z)/22:6(4Z,7Z,10Z,13Z,16Z,19Z)) [Mitochondrial Outer Membrane] => PA(22:6(4Z,7Z,10Z,13Z,16Z,19Z)/22:6(4Z,7Z,10Z,13Z,16Z,19Z)) [Mitochondrial Inner Membrane]
5. Cytidine triphosphate + PA(22:6(4Z,7Z,10Z,13Z,16Z,19Z)/22:6(4Z,7Z,10Z,13Z,16Z,19Z)) => Pyrophosphate + CDP-DG(22:6(4Z,7Z,10Z,13Z,16Z,19Z)/22:6(4Z,7Z,10Z,13Z,16Z,19Z)); catalyst: Phosphatidate cytidylyltransferase (Cds2); EC 2.7.7.41
6. Glycerol 3-phosphate + CDP-DG(22:6(4Z,7Z,10Z,13Z,16Z,19Z)/22:6(4Z,7Z,10Z,13Z,16Z,19Z)) => Cytidine monophosphate + PGP(22:6(4Z,7Z,10Z,13Z,16Z,19Z)/22:6(4Z,7Z,10Z,13Z,16Z,19Z)); catalyst: CDP-diacylglycerol--glycerol-3-phosphate 3-phosphatidyltransferase (Pgs1); EC 2.7.8.5
7. Water + PGP(22:6(4Z,7Z,10Z,13Z,16Z,19Z)/22:6(4Z,7Z,10Z,13Z,16Z,19Z)) => PG(22:6(4Z,7Z,10Z,13Z,16Z,19Z)/22:6(4Z,7Z,10Z,13Z,16Z,19Z)) + Phosphate; catalyst: Phosphatidylglycerophosphatase and protein-tyrosine phosphatase 1 (Ptpmt1)
8. PG(22:6(4Z,7Z,10Z,13Z,16Z,19Z)/22:6(4Z,7Z,10Z,13Z,16Z,19Z)) + CDP-DG(22:6(4Z,7Z,10Z,13Z,16Z,19Z)/22:6(4Z,7Z,10Z,13Z,16Z,19Z)) => Cytidine monophosphate + CL(22:6(4Z,7Z,10Z,13Z,16Z,19Z)/22:6(4Z,7Z,10Z,13Z,16Z,19Z)/22:6(4Z,7Z,10Z,13Z,16Z,19Z)/22:6(4Z,7Z,10Z,13Z,16Z,19Z)); catalyst: Cardiolipin synthase (CMP-forming) (Crls1)

## Linked pathways
Glycolysis via Dihydroxyacetone phosphate